AGORA2 Escherichia coli O157 H7 str TW14588: Glutamate metabolism
Organism: Escherichia coli O157 H7 str TW14588
10 reactions and 15 genes.

1. glutamate racemase (GLUR), EC 5.1.1.3
   D-Glutamate <-> L-glutamate  (cytosol)
   Genes: 502346.5.1697.peg

2. 4-aminobutyrate transaminase (ABTAr), EC 2.6.1.19
   4-Aminobutanoate + 2-Oxoglutarate <-> L-glutamate + Succinic semialdehyde  (cytosol)
   Genes: ESCCO14588_RS03670 or ESCCO14588_RS11480

3. L-Alanine Transaminase (ALATA_L), EC 2.6.1.2
   2-Oxoglutarate + L-alanine <-> L-glutamate + Pyruvate  (cytosol)
   Genes: 502346.5.4200.peg

4. Glutamine Synthetase (GLNS), EC 6.3.1.2
   ATP + L-glutamate + Ammonium -> ADP + L-glutamine + H+ + phosphate  (cytosol)
   Genes: 502346.5.1817_18.peg

5. glutaminase (GLUN), EC 1.4.1.13, 1.4.7.1, 3.5.1.2, 3.5.1.38, 4.3.3.6, 6.3.4.2, 6.3.5.2, 6.3.5.4, 6.3.5.5
   L-glutamine + H2O -> L-glutamate + Ammonium  (cytosol)
   Genes: 502346.5.5235.peg or 502346.5.666.peg

6. Glutamate Decarboxylase (GLUDC), EC 4.1.1.15
   L-glutamate + H+ -> 4-Aminobutanoate + CO2  (cytosol)
   Genes: ESCCO14588_RS04655 or ESCCO14588_RS15790

7. L-Glutamate:NADP+ oxidoreductase (transaminating) (GLUOX), EC 1.4.1.13
   2 L-glutamate + NADP+ <-> 2-Oxoglutarate + L-glutamine + H+ + NADPH  (cytosol)
   Genes: ESCCO14588_RS14270 and (ESCCO14588_RS14275 or ESCCO14588_RS11280)

8. glutamate synthase (NADH2) (GLUSx), EC 1.4.1.13
   2-Oxoglutarate + L-glutamine + H+ + NADH -> 2 L-glutamate + NAD+  (cytosol)
   Genes: 502346.5.3157_2.peg or 502346.5.3158_1.peg

9. 1-pyrroline-5-carboxylate dehydrogenase (P5CD), EC 1.5.1.12
   1-Pyrroline-5-carboxylate + 2 H2O + NAD+ -> L-glutamate + H+ + NADH  (cytosol)
   Genes: ESCCO14588_RS00775

10. 1-pyrroline-5-carboxylate dehydrogenase (PUTA3), EC 1.5.1.12
   L-Glutamate 5-semialdehyde + H2O + NAD+ -> L-glutamate + 2 H+ + NADH  (cytosol)
   Genes: ESCCO14588_RS00775